Organism: Homo sapiens
Category: Metabolic

Description:
A triglyceride (TG, triacylglycerol, TAG, or triacylglyceride) is an ester derived from glycerol and three fatty acids. Triglycerides are the main constituents of body fat in humans and other animals, as well as vegetable fat. They are also present in the blood to enable the bidirectional transference of adipose fat and blood glucose from the liver, and are a major component of human skin oils. (Wikipedia) De novo biosynthesis of triglycerides is also known as the phosphatidic acid pathway, and it is mainly associated with the liver and adipose tissue. All membrane-localized enzymes are coloured dark green in the image. First, dihydroxyacetone phosphate (or glycerone phosphate) from glycolysis is used by the cytosolic enzyme glycerol-3-phosphate dehydrogenase [NAD(+)] to synthesize sn-glycerol 3-phosphate. Second, the mitochondrial outer membrane enzyme glycerol-3-phosphate acyltransferase esterifies an acyl-group to the sn-1 position of sn-glycerol 3-phosphate to form 1-acyl-sn-glycerol 3-phosphate (lysophosphatidic acid or LPA). The next three steps are localized to the endoplasmic reticulum membrane. The enzyme 1-acyl-sn-glycerol-3-phosphate acyltransferase converts LPA into phosphatidic acid (1,2-diacyl-sn-glycerol 3-phosphate) by esterifying an acyl-group to the sn-2 position of the glycerol backbone. Next, magnesium-dependent phosphatidate phosphatase catalyzes the conversion of phosphatidic acid into diacylglycerol. Last, the enzyme diacylglycerol O-acyltransferase synthesizes triacylglycerol from diacylglycerol and a fatty acyl-CoA.

Reactions and transport:
1. NADH + Dihydroxyacetone phosphate + Hydrogen Ion => NAD + Glycerol 3-phosphate; catalysed by Glycerol-3-phosphate dehydrogenase [NAD(+)], cytoplasmic (GPD1)
2. Eicosanoyl-CoA + Glycerol 3-phosphate => Coenzyme A + LPA(20:0/0:0); catalysed by Glycerol-3-phosphate acyltransferase 1, mitochondrial (GPAM)
3. LPA(20:0/0:0) + Gondoyl-CoA => Coenzyme A + PA(20:0/20:1(11Z)); catalysed by 1-acyl-sn-glycerol-3-phosphate acyltransferase alpha (AGPAT1)
4. PA(20:0/20:1(11Z)) + Water => DG(20:0/20:1(11Z)/0:0) + Phosphate; catalysed by Phosphatidate phosphatase LPIN1 (LPIN1)
5. DG(20:0/20:1(11Z)/0:0) + Nervonoyl-CoA => Coenzyme A + TG(20:0/20:1(11Z)/24:1(15Z)); catalysed by Diacylglycerol O-acyltransferase 1 (DGAT1)

Linked pathways:
Glycolysis via Dihydroxyacetone phosphate

Proteins:
Glycerol-3-phosphate acyltransferase 1, mitochondrial (GPAM, Q9HCL2); Glycerol-3-phosphate dehydrogenase [NAD(+)], cytoplasmic (GPD1, P21695); 1-acyl-sn-glycerol-3-phosphate acyltransferase alpha (AGPAT1, Q99943); Diacylglycerol O-acyltransferase 1 (DGAT1, O75907); Phosphatidate phosphatase LPIN1 (LPIN1, Q14693)

Metabolites:
Coenzyme A; DG(20:0/20:1(11Z)/0:0); Dihydroxyacetone phosphate; Eicosanoyl-CoA; Glycerol 3-phosphate; Gondoyl-CoA; Hydrogen Ion; LPA(20:0/0:0); NAD; NADH; Nervonoyl-CoA; PA(20:0/20:1(11Z)); Phosphate; TG(20:0/20:1(11Z)/24:1(15Z)); Water

References:
PMID 18238778, PMID 21873652, PMID 16214399, PMID 8944226, PMID 24549054, PMID 7772607, PMID 14702039, PMID 17974005

Pathway: De Novo Triacylglycerol Biosynthesis TG(20:0/20:1(11Z)/24:1(15Z)) (SMP0019122, PW019997)